Beta oxidation of di-unsaturated fatty acids (n-6) (mitochondrial) in Homo sapiens
Subsystem of blankName (saracardoso/Metabolic_Models), a genome-scale metabolic model of Homo sapiens. It holds 19 reactions and 16 genes.

1. MAR03275, EC 1.3.8.7, 1.3.8.8, 1.3.8.9, 1.3.99.-
   FAD + linoleoyl-CoA => FADH2 + trans,cis,cis-2,9,12-octadecatrienoyl-CoA  (mitochondria)
   Genes: ACADVL or ACADL or ACADM or ACAD9
   Evidence: PMID 8973539, 10407780, 11356167
   MetaNetX MNXR125224

2. MAR03277, EC 4.2.1.17
   H2O + trans,cis,cis-2,9,12-octadecatrienoyl-CoA => (3S)-3-hydroxylinoleoyl-CoA  (mitochondria)
   Genes: HADHA and EHHADH and ECHS1
   Evidence: PMID 9920399, 10407780, 7923814, 9568246

3. MAR03278, EC 1.1.1.35, 1.1.1.211
   (3S)-3-hydroxylinoleoyl-CoA + NAD+ => 3-oxolinoleoyl-CoA + H+ + NADH  (mitochondria)
   Genes: HSD17B10 and HADHA and HADH
   Evidence: PMID 7846063

4. MAR03279, EC 2.3.1.16, 1.1.1.211
   3-oxolinoleoyl-CoA + CoA => acetyl-CoA + cis,cis-palmito-7,10-dienoyl-CoA  (mitochondria)
   Genes: HADHA and HADHB and ACAA2
   Evidence: PMID 10407780, 9920399, 7923814, 9568246

5. MAR03280, EC 1.3.8.7, 1.3.8.8, 1.3.8.9, 1.3.99.-
   cis,cis-palmito-7,10-dienoyl-CoA + FAD => FADH2 + trans,cis,cis-2,7,10-hexadecatrienoyl-CoA  (mitochondria)
   Genes: ACADVL or ACADL or ACADM or ACAD9
   Evidence: PMID 8973539, 10407780, 11356167

6. MAR03281, EC 4.2.1.17
   H2O + trans,cis,cis-2,7,10-hexadecatrienoyl-CoA => (3S)-3-hydroxy-cis,cis-palmito-7,10-dienoyl-CoA  (mitochondria)
   Genes: HADHA and EHHADH and ECHS1
   Evidence: PMID 9920399, 9568246, 7923814, 10407780, 7775433, 10407780

7. MAR03282, EC 1.1.1.35, 1.1.1.211
   (3S)-3-hydroxy-cis,cis-palmito-7,10-dienoyl-CoA + NAD+ => 3-oxo-cis,cis-7,10-hexadecadienoyl-CoA + H+ + NADH  (mitochondria)
   Genes: HSD17B10 and HADHA and HADH
   Evidence: PMID 10407780, 7775433

8. MAR03283, EC 2.3.1.16, 1.1.1.211
   3-oxo-cis,cis-7,10-hexadecadienoyl-CoA + CoA => acetyl-CoA + cis,cis-myristo-5,8-dienoyl-CoA  (mitochondria)
   Genes: HADHA and HADHB and ACAA2
   Evidence: PMID 10407780, 9568246, 7923814, 9920399, 7775433, 10407780

9. MAR03284, EC 1.3.8.7, 1.3.8.8, 1.3.8.9, 1.3.99.-
   cis,cis-myristo-5,8-dienoyl-CoA + FAD => FADH2 + trans-2-cis,cis-5,8-tetradecatrienoyl-CoA  (mitochondria)
   Genes: ACADVL or ACADL or ACADM or ACAD9
   Evidence: PMID 8973539, 10407780, 11356167

10. MAR03285, EC 4.2.1.17
   H2O + trans-2-cis,cis-5,8-tetradecatrienoyl-CoA => 3(S)-hydroxy-(5Z,8Z)-tetradecadienoyl-CoA  (mitochondria)
   Genes: HADHA and EHHADH and ECHS1

11. MAR03286, EC 1.1.1.35, 1.1.1.211
   3(S)-hydroxy-(5Z,8Z)-tetradecadienoyl-CoA + NAD+ => 3-oxo-cis,cis-5,8-tetradecadienoyl-CoA + H+ + NADH  (mitochondria)
   Genes: HSD17B10 and HADHA and HADH

12. MAR03287, EC 2.3.1.16, 1.1.1.211
   3-oxo-cis,cis-5,8-tetradecadienoyl-CoA + CoA => acetyl-CoA + cis,cis-3,6-dodecadienoyl-CoA  (mitochondria)
   Genes: HADHA and HADHB and ACAA2

13. MAR03288, EC 5.3.3.8, 5.3.3.-
   cis,cis-3,6-dodecadienoyl-CoA => trans,cis-lauro-2,6-dienoyl-CoA  (mitochondria)
   Genes: ECH1 or ECI1 or ECI2 or EHHADH
   Evidence: PMID 10407780
   KEGG R04756; MetaNetX MNXR109096

14. MAR03290, EC 4.2.1.17
   H2O + trans,cis-lauro-2,6-dienoyl-CoA => (3S)-3-hydroxydodec-cis-6-enoyl-CoA  (mitochondria)
   Genes: HADHA and EHHADH and ECHS1
   Evidence: PMID 9920399, 10407780, 7923814, 9568246
   MetaNetX MNXR125225

15. MAR03292, EC 1.1.1.35, 1.1.1.211
   (3S)-3-hydroxydodec-cis-6-enoyl-CoA + NAD+ => 3-oxolaur-6-cis-enoyl-CoA + H+ + NADH  (mitochondria)
   Genes: HSD17B10 and HADHA and HADH

16. MAR03293, EC 2.3.1.16, 1.1.1.211
   3-oxolaur-6-cis-enoyl-CoA + CoA => 4-cis-decenoyl-CoA + acetyl-CoA  (mitochondria)
   Genes: HADHA and HADHB and ACAA2
   Evidence: PMID 7923814, 9920399, 10407780, 9568246

17. MAR03294, EC 1.3.8.7, 1.3.8.8, 1.3.8.9, 1.3.99.-
   4-cis-decenoyl-CoA + FAD => 2-trans-4-cis-decadienoyl-CoA + FADH2  (mitochondria)
   Genes: ACADVL or ACADL or ACADM or ACAD9
   Evidence: PMID 8973539, 10407780, 11356167

18. MAR03296, EC 1.3.1.34
   2-trans-4-cis-decadienoyl-CoA + H+ + NADH => NAD+ + trans-3-decenoyl-CoA  (mitochondria)
   Genes: DECR1 or DECR2
   Evidence: PMID 7775433, 11356164
   MetaNetX MNXR124610

19. MAR03298, EC 5.3.3.8
   (2E)-decenoyl-CoA <=> trans-3-decenoyl-CoA  (mitochondria)
   Genes: ECI1 or ECI2
   Evidence: PMID 11356164, 7775433
   MetaNetX MNXR118942